Path2Models BMID000000141935: Butirosin and neomycin biosynthesis
Organism: Flavobacteriaceae bacterium (strain 3519-10)
1 reaction and 2 genes.
The model assigns no subsystems; reactions are grouped by the KEGG pathway of their KEGG reaction, so a group may be only a fragment of its pathway. Arrows are two-way because the pipeline did not curate directions.

- H(+) + beta-D-glucose 6-phosphate(2-) + ADP <-> ATP + D-glucopyranose in the intracellular. ATP:D-glucose 6-phosphotransferase (EC 2.7.1.1, 2.7.1.2), encoded by FIC_01474 or FIC_02513.

Genes: FIC_01474, FIC_02513